One subsystem of Phenylobacterium-zucineum (paromita98/RECONSTRUCTION-OF-GENOME-SCALE-METABOLIC-MODEL), a genome-scale metabolic model of Phenylobacterium zucineum: 50 reactions and 9 genes.

- H2O + ATP => H+ + ADP + Phosphate in the cytosol. ATP phosphohydrolase (protein-secreting) (EC 7.1.2.2, 3.6.3.14), encoded by NC_011144_1_237959_239488 or NC_011144_1_3634554_3633058 or NC_011144_1_531468_532214 or NC_011144_1_542018_540570.
- H2O + NAD => 2 H+ + AMP + Nicotinamide ribonucleotide in the cytosol. NAD+ phosphohydrolase (EC 3.6.1.9, 3.6.1.19), encoded by NC_011144_1_2481645_2481091.
- ATP + 2'-Deoxy-5-hydroxymethylcytidine-5'-diphosphate <=> ADP + 2'-Deoxy-5-hydroxymethylcytidine-5'-triphosphate in the cytosol. ATP:2'-deoxy-5-hydroxymethylcytidine-5'-diphosphate phosphotransferase (EC 2.7.4.6), encoded by NC_011144_1_2038278_2037862.
- ATP + UDP <=> ADP + UTP in the cytosol. ATP:UDP phosphotransferase (EC 2.7.4.6), encoded by NC_011144_1_2038278_2037862.
- H2O + UTP => H+ + Phosphate + UDP in the cytosol. UTP phosphohydrolase (EC 3.6.1.15), no gene assigned.
- H2O + UTP => 2 H+ + PPi + UMP in the cytosol. Uridine triphosphate pyrophosphohydrolase (EC 3.6.1.9, 3.6.1.19), encoded by NC_011144_1_2481645_2481091.
- H2O + FAD => 2 H+ + AMP + FMN in the cytosol. FAD nucleotidohydrolase (EC 3.6.1.9, 3.6.1.19), encoded by NC_011144_1_2481645_2481091.
- 5-10-Methylenetetrahydrofolate + dUMP + FMNH2 <=> H+ + FMN + Tetrahydrofolate + dTMP in the cytosol. TMDSf (EC 2.1.1.45), encoded by NC_011144_1_904288_903488.
- H+ + ATP + dTMP <=> ADP + dTDP in the cytosol. ATP:dTMP phosphotransferase (EC 2.7.4.12, 2.7.4.13, 2.7.4.9), encoded by NC_011144_1_1810570_1809962.
- ATP + dTDP <=> ADP + TTP in the cytosol. ATP:dTDP phosphotransferase (EC 2.7.4.6), encoded by NC_011144_1_2038278_2037862.
- H2O + TTP => H+ + Phosphate + dTDP in the cytosol. NUCLEOSIDE-TRIPHOSPHATASE-RXN (EC 3.6.1.15), no gene assigned.
- H2O + UDP-glucose => 2 H+ + UMP + Glucose-1-phosphate in the cytosol. UDP-glucose glucophosphohydrolase (EC 3.6.1.9, 3.6.1.19), encoded by NC_011144_1_2481645_2481091.
- ATP + GDP <=> ADP + GTP in the cytosol. ATP:GDP phosphotransferase (EC 2.7.4.6), encoded by NC_011144_1_2038278_2037862.
- H2O + GTP => H+ + Phosphate + GDP in the cytosol. GTP phosphohydrolase (vesicle-releasing) (EC 3.6.1.15), no gene assigned.
- H2O + GTP => 2 H+ + PPi + GMP in the cytosol. GTP diphosphohydrolase (diphosphate-forming) (EC 3.6.1.9, 3.6.1.19), encoded by NC_011144_1_2481645_2481091.
- H2O + 3-phosphoadenylylsulfate => 2 H+ + Adenosine 3-5-bisphosphate + Sulfate in the cytosol. 3'-phosphoadenylyl-sulfate sulfohydrolase (EC 3.6.1.9, 3.6.1.19), encoded by NC_011144_1_2481645_2481091.
- H2O + TPP => 2 H+ + Phosphate + Thiamine phosphate in the cytosol. Thiamin diphosphate phosphohydrolase (EC 3.6.1.15), no gene assigned.
- H2O + XTP => 2 H+ + PPi + XMP in the cytosol. XTP pyrophosphohydrolase (EC 3.6.1.9, 3.6.1.19), encoded by NC_011144_1_2481645_2481091.
- H2O + Deamido-NAD => 2 H+ + AMP + Nicotinate ribonucleotide in the cytosol. Deamino-NAD+ nucleotidohydrolase (EC 3.6.1.9, 3.6.1.19), encoded by NC_011144_1_2481645_2481091.
- H2O + Dephospho-CoA => 2 H+ + AMP + Phosphopantetheine in the cytosol. Dephospho-CoA nucleotidohydrolase (EC 3.6.1.9, 3.6.1.19), encoded by NC_011144_1_2481645_2481091.
- H2O + Dinucleotide => 2 Mononucleotide in the cytosol. Dinucleotide nucleotidohydrolase (EC 3.6.1.9, 3.6.1.19), encoded by NC_011144_1_2481645_2481091.
- H2O + XTP => H+ + Phosphate + XDP in the cytosol. nucleoside-triphosphatase (XTP) (EC 3.6.1.15), no gene assigned.
- H2O + 6-Thioinosine-5'-triphosphate => H+ + PPi + 6-Thioinosine 5'-monophosphate in the cytosol. inosine triphosphate pyrophosphatase (EC 3.6.1.9, 3.6.1.19), encoded by NC_011144_1_2481645_2481091.
- ATP + NDP <=> ADP + NTP in the cytosol. ATP:nucleoside-diphosphate phosphotransferase (EC 2.7.4.6), encoded by NC_011144_1_2038278_2037862.
- H2O + NTP => H+ + Phosphate + NDP in the cytosol. NTP phosphohydrolase (EC 3.6.1.15), no gene assigned.
- H2O + CTP => H+ + Phosphate + CDP in the cytosol. CTP phosphohydrolase (EC 3.6.1.15), no gene assigned.
- ATP + CDP <=> ADP + CTP in the cytosol. ATP:CDP phosphotransferase (EC 2.7.4.6), encoded by NC_011144_1_2038278_2037862.
- CDP + trdrd => H2O + dCDP + trdox in the cytosol. 2'-Deoxycytidine diphosphate:oxidized-thioredoxin 2'-oxidoreductase (EC 1.17.4.1), encoded by NC_011144_1_688601_690187.
- ATP + dCDP <=> ADP + dCTP in the cytosol. ATP:dCDP phosphotransferase (EC 2.7.4.6), encoded by NC_011144_1_2038278_2037862.
- H2O + dCTP => H+ + Phosphate + dCDP in the cytosol. nucleoside triphosphate phosphohydrolase (EC 3.6.1.15), no gene assigned.
- H2O + trdox + 2'-Deoxyribonucleoside diphosphate <=> trdrd + Ribonucleoside diphosphate in the cytosol. 2'-Deoxyribonucleoside diphosphate:oxidized-thioredoxin 2'-oxidoreductase (EC 1.17.4.1), encoded by NC_011144_1_688601_690187.
- ADP + trdrd => H2O + dADP + trdox in the cytosol. 2'-Deoxyadenosine 5'-diphosphate:oxidized-thioredoxin 2'-oxidoreductase (EC 1.17.4.1), encoded by NC_011144_1_688601_690187.
- ATP + dADP <=> ADP + dATP in the cytosol. ATP:dADP phosphotransferase (EC 2.7.4.6), encoded by NC_011144_1_2038278_2037862.
- H2O + dATP => H+ + Phosphate + dADP in the cytosol. nucleoside triphosphate phosphohydrolase (EC 3.6.1.15), no gene assigned.
- GDP + trdrd => H2O + dGDP + trdox in the cytosol. 2'-Deoxyguanosine 5'-diphosphate:oxidized-thioredoxin 2'-oxidoreductase (EC 1.17.4.1), encoded by NC_011144_1_688601_690187.
- ATP + dGDP <=> ADP + dGTP in the cytosol. ATP:dGDP phosphotransferase (EC 2.7.4.6), encoded by NC_011144_1_2038278_2037862.
- H2O + dGTP => 2 H+ + PPi + dGMP in the cytosol. 2'-Deoxyguanosine 5'-triphosphate diphosphohydrolase (EC 3.6.1.9, 3.6.1.19), encoded by NC_011144_1_2481645_2481091.
- H2O + dGTP => H+ + Phosphate + dGDP in the cytosol. nucleoside triphosphate phosphohydrolase (EC 3.6.1.15), no gene assigned.
- UDP + trdrd => H2O + dUDP + trdox in the cytosol. 2'-Deoxyuridine 5'-diphosphate:oxidized-thioredoxin 2'-oxidoreductase (EC 1.17.4.1), encoded by NC_011144_1_688601_690187.
- H+ + ATP + dUMP <=> ADP + dUDP in the cytosol. ATP:dUMP phosphotransferase (EC 2.7.4.12, 2.7.4.13, 2.7.4.9), encoded by NC_011144_1_1810570_1809962.
- ATP + dUDP <=> ADP + dUTP in the cytosol. ATP:dUDP phosphotransferase (EC 2.7.4.6), encoded by NC_011144_1_2038278_2037862.
- H2O + dUTP => 2 H+ + PPi + dUMP in the cytosol. dUTP nucleotidohydrolase (EC 3.6.1.9, 3.6.1.19), encoded by NC_011144_1_2481645_2481091.
- 5-10-Methylenetetrahydrofolate + dUMP => Dihydrofolate + dTMP in the cytosol. 5,10-Methylenetetrahydrofolate:dUMP C-methyltransferase (EC 2.1.1.45), encoded by NC_011144_1_904288_903488.
- H2O + dUTP => H+ + Phosphate + dUDP in the cytosol. dUTP nucleotidohydrolase (EC 3.6.1.15), no gene assigned.
- H2O + ITP => H+ + Phosphate + IDP in the cytosol. ITP phosphohydrolase (EC 3.6.1.15), no gene assigned.
- ATP + IDP <=> ADP + ITP in the cytosol. ATP:IDP phosphotransferase (EC 2.7.4.6), encoded by NC_011144_1_2038278_2037862.
- H2O + ITP => 2 H+ + PPi + IMP in the cytosol. Inosine 5'-triphosphate pyrophosphohydrolase (EC 3.6.1.9, 3.6.1.19), encoded by NC_011144_1_2481645_2481091.
- ATP + dIDP <=> ADP + dITP in the cytosol. ATP:dIDP phosphotransferase (EC 2.7.4.6), encoded by NC_011144_1_2038278_2037862.
- H2O + dITP => 2 H+ + PPi + dIMP in the cytosol. 2'-Deoxyinosine-5'-triphosphate pyrophosphohydrolase (EC 3.6.1.9, 3.6.1.19), encoded by NC_011144_1_2481645_2481091.
- H2O + dITP => H+ + Phosphate + dIDP in the cytosol. nucleoside-triphosphatase (dITP) (EC 3.6.1.15), no gene assigned.

Genes: NC_011144_1_237959_239488, NC_011144_1_3634554_3633058, NC_011144_1_531468_532214, NC_011144_1_542018_540570, NC_011144_1_2481645_2481091, NC_011144_1_2038278_2037862, NC_011144_1_1810570_1809962, NC_011144_1_904288_903488, NC_011144_1_688601_690187

Subsystem: pyrimidine deoxyribonucleotides de novo biosynthesis I